KBase model GCF_000332735.1: Pyruvate metabolism
Organism: Staphylococcus warneri SG1
11 reactions and 13 genes.
The model file names no subsystems; reactions are grouped by the subsystem or pathway that their identifiers have in BiGG, VMH, KEGG or MetaCyc, so a group may be only a fragment of its pathway.

- H2O + NAD + L-Lactaldehyde ⇌ NADH + 2 H+ + L-Lactate in the cytosol. (S)-lactaldehyde:NAD+ oxidoreductase (EC 1.2.1.-, 1.2.1.21, 1.2.1.22), encoded by A284_RS14270 or A284_RS14315.
- 2 Cytochrome c3+ + L-Lactate ⇌ Pyruvate + 2 H+ + 2 Cytochrome c2+ in the cytosol. (S)-Lactate:ferricytochrome-c 2-oxidoreductase (EC 1.1.2.3), encoded by A284_RS13885.
- 2 Cytochrome c3+ + D-Lactate ⇌ Pyruvate + 2 H+ + 2 Cytochrome c2+ in the cytosol. (R)-Lactate:ferricytochrome-c 2-oxidoreductase (EC 1.1.2.4), encoded by A284_RS14055 and A284_RS14260.
- NAD + D-Lactate ⇌ NADH + Pyruvate + H+ in the cytosol. (R)-Lactate:NAD+ oxidoreductase (EC 1.1.1.28), encoded by A284_RS14055 and A284_RS14260.
- ATP + Phosphate + Pyruvate ⇌ PPi + AMP + Phosphoenolpyruvate + 2 H+ in the cytosol. ATP:pyruvate,phosphate phosphotransferase (EC 2.7.9.1), encoded by A284_RS13800.
- Acetyl-CoA + Formate ⇌ CoA + Pyruvate in the cytosol. Acetyl-CoA:formate C-acetyltransferase (EC 2.3.1.54), encoded by A284_RS13180 or A284_RS13185.
- H2O + Acetylphosphate → Phosphate + Acetate + H+ in the cytosol. Acetyl phosphate phosphohydrolase (EC 3.6.1.7), encoded by A284_RS19160.
- H2O + (R)-S-Lactoylglutathione → GSH + H+ + D-Lactate in the cytosol. (R)-S-Lactoylglutathione hydrolase (EC 3.1.2.6), encoded by A284_RS18535.
- H2O + Acetyl-CoA + Glyoxalate → CoA + H+ + L-Malate in the cytosol. acetyl-CoA:glyoxylate C-acetyltransferase (thioester-hydrolysing, carboxymethyl-forming) (EC 2.3.3.9, 4.1.3.2), no gene assigned.
- FAD + H+ + L-Malate ⇌ Oxaloacetate + FADH2 in the cytosol. (S)-Malate:(acceptor) oxidoreductase (EC 1.1.5.4), encoded by A284_RS15040 and A284_RS13810.
- NADP + L-Malate → NADPH + CO2 + Pyruvate in the cytosol. (S)-Malate:NADP+ oxidoreductase(oxaloacetate-decarboxylating) (EC 1.1.1.40), encoded by A284_RS17845.